Reactions with no subsystem in an organism or community that the file does not name (part 17 of 55)
Subsystem of kbase_com (YunliEricHsieh/IMIC), a genome-scale metabolic model of an organism or community that the file does not name. It holds 17801 reactions and 8710 genes.

reaction | equation | compartment | EC | gene rule | PMID
MNXR136218_c3 | MNXM1103718 + MNXM6583 -> MNXM1 + MNXM11 + MNXM8382 | cytosol_3 | - | HLX45_15325 and HLX45_03095 | -
MNXR136224_c3 | MNXM737787 + MNXM8382 -> 2 MNXM1 + MNXM1103302 + MNXM11399 | cytosol_3 | - | HLX45_03290 and HLX45_10240 | -
MNXR190876_c3 | MNXM1103718 + MNXM90509 -> MNXM1 + MNXM11 + MNXM4507 | cytosol_3 | - | HLX45_02925 or HLX45_08620 | -
MNXR153309_c3 | MNXM1103718 + MNXM90510 -> MNXM1 + MNXM11 + MNXM736318 | cytosol_3 | - | HLX45_05280 | -
MNXR136220_c3 | MNXM1103718 + MNXM6574 -> MNXM1 + MNXM11 + MNXM8378 | cytosol_3 | - | HLX45_06445 | -
MNXR136226_c3 | MNXM737787 + MNXM8378 -> 2 MNXM1 + MNXM1103302 + MNXM11361 | cytosol_3 | - | HLX45_13720 | -
MNXR136217_c3 | MNXM1103718 + MNXM6573 -> MNXM1 + MNXM11 + MNXM8377 | cytosol_3 | - | HLX45_06040 and HLX45_12970 and HLX45_08895 and HLX45_14965 and HLX45_08890 | -
MNXR136223_c3 | MNXM737787 + MNXM8377 -> 2 MNXM1 + MNXM1103302 + MNXM11359 | cytosol_3 | - | HLX45_04930 | -
MNXR153215_c3 | MNXM1103718 + MNXM730435 -> MNXM11 + MNXM730948 | cytosol_3 | - | HLX45_11435 | -
MNXR153313_c3 | MNXM1103718 + MNXM90511 -> MNXM1 + MNXM11 + MNXM736321 | cytosol_3 | - | HLX45_11630 or HLX45_01410 | -
MNXR135989_c3 | MNXM737787 + MNXM736321 -> 2 MNXM1 + MNXM1103302 + MNXM92578 | cytosol_3 | - | HLX45_00260 | -
MNXR153306_c3 | MNXM1103718 + MNXM731669 -> MNXM1 + MNXM11 + MNXM734067 | cytosol_3 | - | HLX45_02925 or HLX45_08620 | -
MNXR146160_c3 | MNXM737787 + MNXM734067 -> 2 MNXM1 + MNXM1103302 + MNXM734049 | cytosol_3 | - | HLX45_01890 | -
MNXR136219_c3 | MNXM1103718 + MNXM6582 -> MNXM1 + MNXM11 + MNXM8381 | cytosol_3 | - | HLX45_05280 | -
MNXR136225_c3 | MNXM737787 + MNXM8381 -> 2 MNXM1 + MNXM1103302 + MNXM11397 | cytosol_3 | - | (HLX45_09640 and HLX45_01425) or HLX45_01700 | -
MNXR136216_c3 | MNXM1103718 + MNXM6580 -> MNXM1 + MNXM11 + MNXM8379 | cytosol_3 | - | HLX45_09025 | -
MNXR136222_c3 | MNXM737787 + MNXM8379 -> 2 MNXM1 + MNXM1103302 + MNXM11393 | cytosol_3 | - | HLX45_12645 | -
MNXR188545_c3 | H2O + MNXM1103718 -> 2 MNXM1 + MNXM11 + MNXM1103302 | cytosol_3 | - | HLX45_06020 | -
MNXR95923_c3 | MNXM741173 + MNXM276 -> MNXM20 + MNXM738804 | cytosol_3 | - | HLX45_11630 or HLX45_01410 | -
MNXR192556_c3 | MNXM20 + MNXM1108206 -> MNXM741173 + MNXM46 | cytosol_3 | - | HLX45_10660 and HLX45_07190 | -
MNXR100288_c3 | MNXM741173 -> MNXM331 | cytosol_3 | - | HLX45_07440 | -
MNXR146663_c3 | MNXM3 + MNXM331 + MNXM732162 -> MNXM1 + MNXM40333 + MNXM9 + MNXM741612 | cytosol_3 | - | HLX45_05940 | -
MNXR100288_c3_r | MNXM331 -> MNXM741173 | cytosol_3 | - | HLX45_03910 | -
MNXR101945_c3_r | MNXM39 + MNXM741173 -> H2O + MNXM1287 | cytosol_3 | - | HLX45_09030 | -
MNXR101945_c3 | H2O + MNXM1287 -> MNXM39 + MNXM741173 | cytosol_3 | - | HLX45_11630 or HLX45_01410 | -
MNXR137140_c3_r | MNXM741173 + MNXM29 -> H2O + MNXM8667 | cytosol_3 | - | HLX45_07365 or HLX45_07365 | -
MNXR137140_c3 | H2O + MNXM8667 -> MNXM741173 + MNXM29 | cytosol_3 | - | HLX45_14715 | -
MNXR140947_c3_r | MNXM29 + MNXM1108206 -> H2O + MNXM731366 | cytosol_3 | - | HLX45_10705 or HLX45_02095 or HLX45_02095 or HLX45_02095 | -
MNXR140947_c3 | H2O + MNXM731366 -> MNXM29 + MNXM1108206 | cytosol_3 | - | HLX45_09035 or (HLX45_06615 and HLX45_06620 and HLX45_15220) | -
MNXR138060_c3 | MNXM3 + MNXM1108206 + MNXM732471 -> 2 MNXM1 + MNXM728294 + MNXM11 + MNXM722743 | cytosol_3 | - | HLX45_11190 and HLX45_11200 and HLX45_11195 and HLX45_11185 | -
MNXR138059_c3 | MNXM722743 -> MNXM737340 + MNXM739527 | cytosol_3 | - | HLX45_10505 | -
MNXR138059_c3_r | MNXM737340 + MNXM739527 -> MNXM722743 | cytosol_3 | - | HLX45_02925 or HLX45_08620 | -
MNXR95945_c3 | H2O + MNXM739527 -> MNXM741175 + MNXM117 | cytosol_3 | - | HLX45_03510 | -
MNXR102218_c3 | MNXM741175 -> MNXM729302 + MNXM114 | cytosol_3 | - | HLX45_00225 | -
MNXR190281_c3 | MNXM3 + MNXM1101474 + MNXM729302 -> 2 MNXM1 + MNXM40333 + MNXM9 + MNXM1103718 | cytosol_3 | - | HLX45_12595 and HLX45_15775 | -
MNXR152179_c3 | MNXM3 + MNXM729302 + MNXM739669 -> MNXM1 + MNXM40333 + MNXM9 + MNXM88508 | cytosol_3 | - | HLX45_13210 or HLX45_13210 | -
MNXR113603_c3 | MNXM729302 + MNXM69 -> H2O + MNXM1984 | cytosol_3 | - | - | -
MNXR152979_c3_r | MNXM729302 + MNXM737266 -> H2O + MNXM1 + MNXM2073 | cytosol_3 | - | HLX45_04485 and HLX45_04480 | -
MNXR101969_c3_r | MNXM729302 + MNXM1108016 -> H2O + MNXM355 | cytosol_3 | - | HLX45_02810 | -
MNXR188509_c3 | H2O + MNXM355 -> MNXM9 + MNXM1101283 | cytosol_3 | - | (HLX45_06465 and HLX45_06470) or (HLX45_11755 and HLX45_06710 and HLX45_06690 and HLX45_09635 and HLX45_01430 and HLX45_08855) | -
MNXR101969_c3 | H2O + MNXM355 -> MNXM729302 + MNXM1108016 | cytosol_3 | - | HLX45_10705 | -
MNXR113383_c3_r | MNXM729302 + MNXM1104899 -> H2O + MNXM1 + MNXM4998 | cytosol_3 | - | - | -
MNXR95841_c3 | MNXM3 + MNXM355 -> MNXM8 + MNXM11 | cytosol_3 | - | - | -
MNXR146103_c3 | MNXM8 + MNXM737312 -> MNXM10 + MNXM13 + MNXM153 | cytosol_3 | - | HLX45_12595 and HLX45_15775 | -
MNXR95752_c3 | H2O + MNXM8 + MNXM2212 -> 2 MNXM1 + MNXM10 + MNXM29 | cytosol_3 | - | (HLX45_05865 and HLX45_12110) or (HLX45_14705 and HLX45_12265 and HLX45_01240) | -
MNXR152181_c3_r | MNXM29 + MNXM741664 -> H2O + MNXM739791 | cytosol_3 | - | HLX45_13720 | -
MNXR152181_c3 | H2O + MNXM739791 -> MNXM29 + MNXM741664 | cytosol_3 | - | HLX45_09190 | -
MNXR151487_c3_r | MNXM29 + MNXM76 -> H2O + MNXM740896 | cytosol_3 | - | HLX45_04935 | -
MNXR151487_c3 | H2O + MNXM740896 -> MNXM29 + MNXM76 | cytosol_3 | - | HLX45_04460 | -
MNXR123351_c3_r | MNXM29 + MNXM37 -> H2O + MNXM55276 | cytosol_3 | - | HLX45_04225 | -
MNXR123351_c3 | H2O + MNXM55276 -> MNXM29 + MNXM37 | cytosol_3 | - | HLX45_14685 | -
MNXR137157_c3_r | MNXM29 + MNXM738068 -> H2O + MNXM737701 | cytosol_3 | - | HLX45_04935 | -
MNXR137157_c3 | H2O + MNXM737701 -> MNXM29 + MNXM738068 | cytosol_3 | - | HLX45_09190 | -
MNXR191114_c3_r | MNXM29 + MNXM1106761 -> H2O + MNXM126241 | cytosol_3 | - | HLX45_12910 | -
MNXR191114_c3 | H2O + MNXM126241 -> MNXM29 + MNXM1106761 | cytosol_3 | - | HLX45_02810 | -
MNXR192686_c3 | MNXM20 + MNXM1106761 -> MNXM404 + MNXM741173 | cytosol_3 | - | HLX45_05170 | -
MNXR192686_c3_r | MNXM404 + MNXM741173 -> MNXM20 + MNXM1106761 | cytosol_3 | - | HLX45_03910 | -
MNXR96230_c3 | MNXM20 + MNXM199 -> MNXM741173 + MNXM732866 | cytosol_3 | - | (HLX45_00765 and HLX45_00775) or HLX45_11535 or (HLX45_00780 and HLX45_00760) | -
MNXR96230_c3_r | MNXM741173 + MNXM732866 -> MNXM20 + MNXM199 | cytosol_3 | - | HLX45_05170 | -
MNXR97144_c3 | MNXM20 + MNXM644 -> H2O + MNXM1 + MNXM741173 + MNXM480 | cytosol_3 | - | HLX45_03910 | -
MNXR100136_c3_r | MNXM741173 + MNXM683 -> H2O + MNXM490899 | cytosol_3 | - | HLX45_08215 | -
MNXR100446_c3 | MNXM732620 + 2 MNXM490899 -> 2 H2O + MNXM729383 | cytosol_3 | - | (HLX45_09640 and HLX45_01425) or (HLX45_09640 and HLX45_01425) or HLX45_01700 | -
MNXR146810_c3 | MNXM736417 + MNXM490899 -> MNXM726277 | cytosol_3 | - | HLX45_02420 | -
MNXR146810_c3_r | MNXM726277 -> MNXM736417 + MNXM490899 | cytosol_3 | - | HLX45_10705 | -
MNXR100136_c3 | H2O + MNXM490899 -> MNXM741173 + MNXM683 | cytosol_3 | - | HLX45_02935 | -
MNXR95828_c3 | H2O + MNXM683 -> MNXM29 + MNXM738068 | cytosol_3 | - | HLX45_09950 | -
MNXR95828_c3_r | MNXM29 + MNXM738068 -> H2O + MNXM683 | cytosol_3 | - | HLX45_12285 and HLX45_09630 and HLX45_12980 and HLX45_11790 | -
MNXR123343_c3_r | MNXM29 + MNXM738804 -> H2O + MNXM55287 | cytosol_3 | - | HLX45_01365 and HLX45_01370 | -
MNXR123343_c3 | H2O + MNXM55287 -> MNXM29 + MNXM738804 | cytosol_3 | - | HLX45_09435 | -
MNXR137145_c3_r | MNXM29 + MNXM1107821 -> H2O + MNXM8664 | cytosol_3 | - | HLX45_06020 | -
MNXR137145_c3 | H2O + MNXM8664 -> MNXM29 + MNXM1107821 | cytosol_3 | - | HLX45_02035 | -
MNXR95923_c3_r | MNXM20 + MNXM738804 -> MNXM741173 + MNXM276 | cytosol_3 | - | HLX45_03910 | -
MNXR102220_c3_r | MNXM741173 + MNXM1093051 -> MNXM20 + MNXM741175 | cytosol_3 | - | HLX45_03480 | -
MNXR102220_c3 | MNXM20 + MNXM741175 -> MNXM741173 + MNXM1093051 | cytosol_3 | - | HLX45_01295 | -
MNXR153703_c3 | MNXM1093051 -> H2O + MNXM1 + MNXM1105060 | cytosol_3 | - | HLX45_07405 or HLX45_07400 or HLX45_07410 or HLX45_07415 | -
MNXR103352_c3 | H2O + MNXM8 + MNXM1093051 -> 2 MNXM1 + MNXM10 + MNXM741173 | cytosol_3 | - | HLX45_09185 | -
MNXR162393_c3_r | MNXM741173 + MNXM541 -> MNXM20 + MNXM1094062 | cytosol_3 | - | - | -
MNXR162393_c3 | MNXM20 + MNXM1094062 -> MNXM741173 + MNXM541 | cytosol_3 | - | HLX45_01890 | -
MNXR102169_c3_r | MNXM741173 + MNXM1514 -> MNXM20 + MNXM759 | cytosol_3 | - | - | -
MNXR102169_c3 | MNXM20 + MNXM759 -> MNXM741173 + MNXM1514 | cytosol_3 | - | (HLX45_11445 and HLX45_15055) or HLX45_00440 or (HLX45_15045 and HLX45_11440) or (HLX45_15050 and HLX45_11435) | -
MNXR126234_c3 | MNXM20 + MNXM741664 -> MNXM741173 + MNXM730221 | cytosol_3 | - | HLX45_07875 or HLX45_01410 | -
MNXR95024_c3 | H2O + MNXM759 -> MNXM9 + MNXM1802 | cytosol_3 | - | HLX45_12130 and HLX45_12665 | -
MNXR102137_c3 | MNXM741175 + MNXM138 -> MNXM1 + MNXM9 + MNXM732471 | cytosol_3 | - | HLX45_12595 and HLX45_15775 | -
MNXR112547_c3_r | MNXM26 + MNXM732471 -> H2O + MNXM3314 | cytosol_3 | - | - | -
MNXR112547_c3 | H2O + MNXM3314 -> MNXM26 + MNXM732471 | cytosol_3 | - | - | -
MNXR109369_c3_r | MNXM26 + MNXM5116 -> H2O + MNXM1107574 | cytosol_3 | - | HLX45_12130 and HLX45_12665 | -
MNXR109369_c3 | H2O + MNXM1107574 -> MNXM26 + MNXM5116 | cytosol_3 | - | HLX45_01890 | -
MNXR104380_c3 | MNXM738068 + MNXM820 -> MNXM1 + MNXM25 + MNXM319 | cytosol_3 | - | - | -
MNXR99637_c3_r | MNXM509 + MNXM25 -> MNXM223 + MNXM737340 | cytosol_3 | - | HLX45_05540 | -
MNXR99639_c3_r | MNXM2178 + MNXM25 -> MNXM558 + MNXM737340 | cytosol_3 | - | HLX45_00445 | -
MNXR104300_c3_r | MNXM25 + MNXM644 -> H2O + MNXM729177 | cytosol_3 | - | - | -
MNXR104300_c3 | H2O + MNXM729177 -> MNXM25 + MNXM644 | cytosol_3 | - | HLX45_07725 | -
MNXR97143_c3 | MNXM644 -> MNXM529 | cytosol_3 | - | HLX45_05815 | -
MNXR97143_c3_r | MNXM529 -> MNXM644 | cytosol_3 | - | HLX45_15325 and HLX45_03095 | -
MNXR147683_c3_r | MNXM738068 + MNXM820 -> MNXM1 + MNXM25 + MNXM729663 | cytosol_3 | - | HLX45_00110 | -
MNXR95843_c3 | MNXM337 + MNXM37 -> MNXM1 + MNXM741173 + MNXM23 + MNXM188 | cytosol_3 | - | HLX45_04485 and HLX45_04480 | -
MNXR188137_c3 | H2O + MNXM37 + MNXM1104453 -> MNXM1 + MNXM11 + MNXM741173 + MNXM1104549 | cytosol_3 | - | HLX45_12910 | -
MNXR100030_c3 | H2O + MNXM37 -> MNXM741173 + MNXM729302 | cytosol_3 | - | HLX45_15585 | -
MNXR96485_c3 | H2O + 2 MNXM3 + MNXM37 + MNXM60 -> 2 MNXM1 + 2 MNXM40333 + MNXM9 + MNXM741173 + MNXM138 | cytosol_3 | - | HLX45_08530 | -
MNXR109854_c3 | 2 H2O + 2 MNXM3 + 2 MNXM37 + MNXM741356 -> 2 MNXM1 + 2 MNXM40333 + 2 MNXM9 + 2 MNXM741173 + MNXM741311 | cytosol_3 | - | HLX45_09435 | -
MNXR100304_c3 | H2O + MNXM8 + MNXM69 -> 2 MNXM1 + MNXM10 + MNXM291 | cytosol_3 | - | HLX45_09890 | -
MNXR152949_c3 | H2O + MNXM8 + MNXM1745 -> 2 MNXM1 + MNXM10 + MNXM728089 | cytosol_3 | - | HLX45_11420 | -
MNXR147168_c3 | H2O + MNXM8 + MNXM735455 -> 2 MNXM1 + MNXM10 + MNXM1107769 | cytosol_3 | - | HLX45_06040 and HLX45_12970 and HLX45_08895 and HLX45_14965 and HLX45_08890 | -
MNXR101008_c3 | MNXM8 + MNXM909 -> MNXM1 + MNXM10 + MNXM310 | cytosol_3 | - | HLX45_00905 | -
MNXR189125_c3 | H2O + MNXM8 + MNXM728337 -> MNXM1 + MNXM10 + MNXM729302 + MNXM1103447 | cytosol_3 | - | (HLX45_08165 and HLX45_13540) or HLX45_08160 | -
MNXR113581_c3 | MNXM8 + MNXM734080 -> MNXM10 + MNXM13 + MNXM145 | cytosol_3 | - | HLX45_00110 | -
MNXR95191_c3 | H2O + MNXM8 + MNXM422 -> 2 MNXM1 + MNXM10 + MNXM192 | cytosol_3 | - | HLX45_05835 | -
MNXR96697_c3 | MNXM8 + MNXM90 -> MNXM1 + MNXM10 + MNXM457 | cytosol_3 | - | HLX45_05170 | -
MNXR145162_c3 | MNXM8 + MNXM1104724 -> MNXM1 + MNXM10 + MNXM1093448 | cytosol_3 | - | HLX45_03450 | -
MNXR96094_c3 | MNXM735438 + MNXM1108206 -> MNXM1 + MNXM732620 + MNXM599 | cytosol_3 | - | HLX45_00320 | -
MNXR122198_c3 | MNXM732620 + MNXM916 -> H2O + MNXM13 + MNXM792 | cytosol_3 | - | - | -
MNXR103132_c3_r | 3 MNXM732620 + MNXM1108136 -> 3 MNXM735438 + MNXM351 | cytosol_3 | - | - | -
MNXR146109_c3 | 3 MNXM735438 + 2 MNXM351 -> 6 H2O + 2 MNXM1108136 | cytosol_3 | - | HLX45_03910 | -
MNXR103132_c3 | 3 MNXM735438 + MNXM351 -> 3 MNXM732620 + MNXM1108136 | cytosol_3 | - | - | -
MNXR96455_c3 | 2 H2O + MNXM735438 -> 2 MNXM732620 | cytosol_3 | - | HLX45_11300 | -
MNXR103355_c3 | H2O + MNXM735438 + MNXM366 -> MNXM161 + MNXM729302 + MNXM732620 | cytosol_3 | - | HLX45_10865 and HLX45_01825 | -
MNXR190541_c3 | MNXM735438 + 2 MNXM1105985 -> 2 H2O + 2 MNXM1104649 | cytosol_3 | - | HLX45_05280 | -
MNXR190958_c3_r | H2O + MNXM1104649 -> MNXM1104693 | cytosol_3 | - | HLX45_08480 and HLX45_11615 | -
MNXR190958_c3 | MNXM1104693 -> H2O + MNXM1104649 | cytosol_3 | - | HLX45_03490 | -
MNXR104272_c3 | H2O + MNXM735438 + MNXM300 -> MNXM29 + MNXM732620 + MNXM736417 | cytosol_3 | - | HLX45_08480 and HLX45_11615 | -
MNXR190547_c3 | MNXM735438 + 2 MNXM1104531 -> 2 H2O + 2 MNXM1104781 | cytosol_3 | - | HLX45_14360 | -
MNXR151688_c3 | H2O + MNXM1104781 -> MNXM726149 | cytosol_3 | - | HLX45_05305 | -
MNXR151688_c3_r | MNXM726149 -> H2O + MNXM1104781 | cytosol_3 | - | HLX45_08930 | -
MNXR102438_c3 | MNXM735438 + MNXM454 -> MNXM161 + MNXM732620 | cytosol_3 | - | HLX45_04935 | -
MNXR106668_c3 | MNXM3 + MNXM729613 -> MNXM1 + MNXM40333 + MNXM1107898 | cytosol_3 | - | HLX45_12910 | -
MNXR136249_c3 | MNXM3 + MNXM7958 -> MNXM40333 + MNXM6580 | cytosol_3 | - | HLX45_10995 | -
MNXR151801_c3 | MNXM3 + MNXM727819 -> MNXM1 + MNXM40333 + MNXM738644 | cytosol_3 | - | HLX45_05340 | -
MNXR103361_c3 | MNXM3 + MNXM311 -> MNXM1 + MNXM40333 + MNXM161 | cytosol_3 | - | (HLX45_01925 and HLX45_12130) or (HLX45_12130 and HLX45_12665) | -
MNXR191008_c3 | MNXM3 + MNXM727276 + MNXM108 -> MNXM1 + MNXM728294 + MNXM11 + MNXM1106160 | cytosol_3 | - | HLX45_09215 | -
MNXR104886_c3 | MNXM3 + MNXM730135 -> MNXM1 + MNXM728294 + MNXM256 | cytosol_3 | - | HLX45_08475 | -
MNXR190484_c3 | MNXM3 + MNXM727276 + MNXM729595 -> MNXM1 + MNXM728294 + MNXM11 + MNXM1103802 | cytosol_3 | - | HLX45_03155 | -
MNXR136253_c3 | MNXM3 + MNXM7957 -> MNXM40333 + MNXM6574 | cytosol_3 | - | HLX45_03910 | -
MNXR103050_c3 | MNXM3 + MNXM734864 -> MNXM1 + MNXM40333 + MNXM735771 | cytosol_3 | - | HLX45_09900 | -
MNXR188173_c3 | MNXM3 + MNXM1103553 -> 2 MNXM1 + MNXM728294 + MNXM1561 | cytosol_3 | - | HLX45_06065 | -
MNXR95444_c3 | MNXM3 -> MNXM1 + MNXM11 + MNXM243 | cytosol_3 | - | HLX45_10290 | -
MNXR188489_c3 | H2O + MNXM3 + MNXM1104453 + MNXM274 -> MNXM1 + MNXM40333 + MNXM9 + MNXM11 + MNXM1108016 | cytosol_3 | - | HLX45_08150 or HLX45_08155 | -
MNXR95866_c3 | MNXM3 + MNXM3059 -> MNXM1 + MNXM40333 + MNXM730898 | cytosol_3 | - | HLX45_08445 | -
MNXR134815_c3 | MNXM3 + MNXM727276 + MNXM3990 -> MNXM728294 + MNXM11 + MNXM5743 | cytosol_3 | - | HLX45_02810 | -
MNXR103357_c3 | MNXM3 + MNXM548 -> MNXM1 + MNXM40333 + MNXM366 | cytosol_3 | - | HLX45_11095 | -
MNXR126347_c3 | MNXM3 + MNXM1104756 -> MNXM332 + MNXM1104551 | cytosol_3 | - | HLX45_02135 | -
MNXR134820_c3 | MNXM3 + MNXM727276 + MNXM734130 -> MNXM728294 + MNXM11 + MNXM5741 | cytosol_3 | - | HLX45_14455 | -
MNXR190231_c3 | MNXM3 + MNXM727276 + MNXM236 -> MNXM1 + MNXM728294 + MNXM11 + MNXM1104352 | cytosol_3 | - | HLX45_04485 and HLX45_04480 | -
MNXR134817_c3 | MNXM3 + MNXM727276 + MNXM3272 -> MNXM728294 + MNXM11 + MNXM5744 | cytosol_3 | - | HLX45_13020 | -
MNXR100611_c3 | MNXM3 + MNXM962 -> MNXM1 + MNXM40333 + MNXM960 | cytosol_3 | - | HLX45_06985 or HLX45_06980 | -
MNXR97091_c3 | MNXM3 + MNXM4939 -> MNXM40333 + MNXM90509 | cytosol_3 | - | HLX45_00980 | -
MNXR145807_c3 | H2O + MNXM3 -> 2 MNXM1 + MNXM728294 + MNXM11 | cytosol_3 | - | HLX45_11630 or HLX45_01410 | -
MNXR146487_c3 | MNXM3 + MNXM727276 + MNXM1212 -> MNXM1 + MNXM728294 + MNXM11 + MNXM726805 | cytosol_3 | - | HLX45_04930 | -
MNXR145795_c3 | MNXM726805 -> MNXM727276 + MNXM552 | cytosol_3 | - | HLX45_03910 | -
MNXR97408_c3 | MNXM811 + MNXM552 -> MNXM13 + MNXM11 + MNXM558 | cytosol_3 | - | HLX45_11630 or HLX45_01410 | -
MNXR136033_c3 | MNXM3 + MNXM727276 + MNXM65309 -> MNXM728294 + MNXM11 + MNXM1105956 | cytosol_3 | - | - | -
MNXR191004_c3 | MNXM3 + MNXM727276 + MNXM314 -> MNXM1 + MNXM728294 + MNXM11 + MNXM1104283 | cytosol_3 | - | HLX45_05530 | -
MNXR188714_c3_r | MNXM727276 + MNXM280 -> MNXM9 + MNXM1104266 | cytosol_3 | - | - | -
MNXR153672_c3 | MNXM1104266 + MNXM1104944 -> MNXM1 + MNXM727276 + MNXM729920 | cytosol_3 | - | HLX45_09935 and HLX45_00870 and HLX45_12670 and HLX45_12385 and HLX45_00925 | -
MNXR152737_c3_r | MNXM727276 + MNXM1104699 -> MNXM1104266 + MNXM1104300 | cytosol_3 | - | HLX45_14455 | -
MNXR145225_c3_r | MNXM1104266 + MNXM729595 -> MNXM1104235 | cytosol_3 | - | HLX45_07935 | -
MNXR153363_c3_r | MNXM727276 + MNXM740145 -> MNXM1277 + MNXM1104531 | cytosol_3 | - | HLX45_02925 or HLX45_08620 | -
MNXR153363_c3 | MNXM1277 + MNXM1104531 -> MNXM727276 + MNXM740145 | cytosol_3 | - | HLX45_13245 | -
MNXR145557_c3_r | MNXM727276 + MNXM731940 -> MNXM1 + MNXM740696 + MNXM1106093 | cytosol_3 | - | HLX45_07000 | -
MNXR190505_c3_r | MNXM727276 + MNXM1104713 -> MNXM1104266 + MNXM1104283 | cytosol_3 | - | HLX45_11645 | -
MNXR152849_c3_r | MNXM727276 + MNXM727677 -> MNXM1104266 + MNXM740696 | cytosol_3 | - | HLX45_11435 | -
MNXR190503_c3_r | MNXM727276 + MNXM1103776 -> MNXM1104266 + MNXM1104435 | cytosol_3 | - | HLX45_03765 or HLX45_07725 | -
MNXR146658_c3 | MNXM1101474 + MNXM729920 -> MNXM11 + MNXM1104529 | cytosol_3 | - | HLX45_10290 | -
MNXR136304_c3 | 24 MNXM1104529 + MNXM5827 -> 24 MNXM1102128 + MNXM8894 | cytosol_3 | - | HLX45_09435 | -
MNXR136308_c3 | 24 MNXM1104529 + MNXM5797 -> 24 MNXM1102128 + MNXM8777 | cytosol_3 | - | HLX45_12910 | -
MNXR95885_c3 | MNXM3 + MNXM727034 -> MNXM1 + MNXM40333 + MNXM373 | cytosol_3 | - | HLX45_01885 | -
MNXR152870_c3 | MNXM3 + MNXM877 + MNXM1107676 -> MNXM1 + MNXM40333 + MNXM9 + MNXM1103715 | cytosol_3 | - | HLX45_00035 | -
MNXR189187_c3 | MNXM1103553 + MNXM1103715 -> MNXM1 + MNXM1103285 + MNXM1104880 | cytosol_3 | - | HLX45_01695 | -
MNXR152876_c3_r | H2O + MNXM1103715 -> MNXM877 + MNXM1107676 | cytosol_3 | - | HLX45_12130 and HLX45_12665 | -
MNXR152876_c3 | MNXM877 + MNXM1107676 -> H2O + MNXM1103715 | cytosol_3 | - | HLX45_08215 | -
MNXR136251_c3 | MNXM3 + MNXM7961 -> MNXM40333 + MNXM6583 | cytosol_3 | - | HLX45_06040 and HLX45_12970 and HLX45_08895 and HLX45_14965 and HLX45_08890 | -
MNXR146341_c3 | MNXM3 + MNXM741334 -> H2O + MNXM729079 + MNXM286 | cytosol_3 | - | (HLX45_05865 and HLX45_12110) or (HLX45_14705 and HLX45_12265 and HLX45_01240) | -
MNXR190882_c3 | MNXM1104207 + MNXM286 -> MNXM1 + MNXM1103302 + MNXM735047 | cytosol_3 | - | HLX45_03290 and HLX45_10240 | -
MNXR101940_c3 | MNXM3 + MNXM735047 -> MNXM40333 + MNXM286 | cytosol_3 | - | - | -
MNXR97097_c3 | MNXM3 + MNXM3774 -> MNXM40333 + MNXM90510 | cytosol_3 | - | HLX45_10565 or HLX45_10565 | -
MNXR184496_c3 | 2 MNXM3 + MNXM728243 + 2 MNXM746334 -> 3 MNXM1 + 2 MNXM332 + 2 MNXM1103715 + MNXM729102 | cytosol_3 | - | - | -
MNXR103434_c3 | MNXM901 -> MNXM186 | cytosol_3 | - | HLX45_02450 | -
MNXR103434_c3_r | MNXM186 -> MNXM901 | cytosol_3 | - | HLX45_15555 | -
MNXR132232_c3_r | 3 MNXM83 + MNXM132 -> 3 MNXM11 + MNXM728266 | cytosol_3 | - | HLX45_12730 and HLX45_07350 | -
MNXR145011_c3 | MNXM83 + MNXM728266 -> MNXM1 + MNXM11 + MNXM732668 | cytosol_3 | - | HLX45_03910 | -
MNXR146117_c3 | MNXM83 + MNXM732668 -> MNXM1 + MNXM11 + MNXM726465 | cytosol_3 | - | HLX45_00485 | -
MNXR145197_c3 | MNXM83 + MNXM726465 -> MNXM1 + MNXM11 + MNXM731634 | cytosol_3 | - | HLX45_14675 | -
MNXR100796_c3 | MNXM83 -> MNXM132 | cytosol_3 | - | HLX45_11630 or HLX45_01410 | -
MNXR100796_c3_r | MNXM132 -> MNXM83 | cytosol_3 | - | HLX45_01275 | -
MNXR191093_c3 | MNXM1103344 + MNXM83 -> MNXM1 + MNXM11 + MNXM1102546 | cytosol_3 | - | HLX45_01455 | -
MNXR191085_c3 | MNXM83 + MNXM100 -> MNXM1 + MNXM11 + MNXM1103344 | cytosol_3 | - | HLX45_14240 | -
MNXR134798_c3 | H2O + MNXM1103344 + MNXM78362 -> MNXM1 + MNXM11 + MNXM727785 | cytosol_3 | - | HLX45_08530 | -
MNXR150516_c3 | MNXM1103344 + 4 MNXM83 -> 4 MNXM1 + 4 MNXM11 + MNXM731634 | cytosol_3 | - | - | -
MNXR105116_c3_r | MNXM1446 + MNXM1105731 -> H2O + MNXM147329 | cytosol_3 | - | HLX45_03740 or HLX45_05340 | -
MNXR105116_c3 | H2O + MNXM147329 -> MNXM1446 + MNXM1105731 | cytosol_3 | - | HLX45_06600 and HLX45_14640 | -
MNXR152197_c3_r | MNXM1105731 + MNXM741018 -> H2O + MNXM738656 | cytosol_3 | - | HLX45_01400 and HLX45_13045 and HLX45_02140 | -
MNXR152197_c3 | H2O + MNXM738656 -> MNXM1105731 + MNXM741018 | cytosol_3 | - | HLX45_01740 and HLX45_05915 and HLX45_01745 and HLX45_05910 | -
MNXR95693_c3_r | MNXM1105731 -> MNXM1105732 | cytosol_3 | - | HLX45_06810 or HLX45_06815 | -
MNXR152193_c3_r | MNXM1105731 + MNXM737825 -> H2O + MNXM88338 | cytosol_3 | - | HLX45_02450 | -
MNXR152193_c3 | H2O + MNXM88338 -> MNXM1105731 + MNXM737825 | cytosol_3 | - | HLX45_03910 | -
MNXR102036_c3 | H2O + MNXM432 -> MNXM9 + MNXM625 | cytosol_3 | - | HLX45_07365 | -
MNXR150756_c3_r | MNXM5 + MNXM725916 -> MNXM738702 + MNXM1 + MNXM725938 | cytosol_3 | - | - | -
MNXR104650_c3_r | 3 MNXM5 + 3 H2O + MNXM124865 -> 3 MNXM738702 + 3 MNXM1 + MNXM726339 | cytosol_3 | - | - | -
MNXR104384_c3 | H2O + MNXM820 -> MNXM1 + MNXM729302 + MNXM25 + MNXM159 | cytosol_3 | - | HLX45_11630 or HLX45_01410 | -
MNXR152924_c3 | MNXM124865 + MNXM739517 -> MNXM26 + MNXM123 | cytosol_3 | - | HLX45_04930 | -
MNXR135986_c3 | MNXM737787 + MNXM736330 -> 2 MNXM1 + MNXM1103302 + MNXM92581 | cytosol_3 | - | HLX45_07705 | -
MNXR146410_c3 | MNXM737787 -> MNXM23 + MNXM729302 | cytosol_3 | - | HLX45_07450 | -
MNXR146433_c3_r | MNXM726711 + MNXM740871 -> 2 MNXM1 + MNXM1104857 | cytosol_3 | - | HLX45_00860 | -
MNXR97358_c3 | MNXM734 -> H2O + MNXM732866 | cytosol_3 | - | HLX45_05280 | -
MNXR147408_c3 | MNXM461 -> MNXM735686 | cytosol_3 | - | HLX45_05170 | -
MNXR147408_c3_r | MNXM735686 -> MNXM461 | cytosol_3 | - | HLX45_14675 | -
MNXR146345_c3 | MNXM741334 + MNXM1103553 -> H2O + MNXM729079 + MNXM344 | cytosol_3 | - | HLX45_02805 and HLX45_02795 | -
MNXR145803_c3 | H2O + MNXM344 -> 2 MNXM1 + MNXM11 + MNXM736654 | cytosol_3 | - | HLX45_07195 | -
MNXR145799_c3 | H2O + MNXM736654 -> MNXM9 + MNXM647 | cytosol_3 | - | HLX45_13765 | -
MNXR146352_c3 | MNXM1101474 + MNXM741334 -> H2O + MNXM729079 + MNXM452 | cytosol_3 | - | HLX45_00715 or (HLX45_00705 and HLX45_06200) or (HLX45_00710 and HLX45_00705 and HLX45_06200 and HLX45_06195) | -
MNXR190954_c3 | MNXM1103104 + MNXM452 -> MNXM1 + MNXM1104823 + MNXM572 | cytosol_3 | - | HLX45_09190 | -
MNXR97822_c3 | H2O + MNXM452 -> 2 MNXM1 + MNXM11 + MNXM234 | cytosol_3 | - | HLX45_02810 | -
MNXR153432_c3_r | H2O + MNXM1106007 -> MNXM1104724 | cytosol_3 | - | HLX45_12130 and HLX45_12665 | -
MNXR188525_c3 | H2O + MNXM1104385 -> MNXM9 + MNXM1103769 | cytosol_3 | - | HLX45_04935 | -
MNXR101275_c3 | MNXM509 + MNXM731835 -> MNXM23 + MNXM223 | cytosol_3 | - | HLX45_11535 | -
MNXR153200_c3 | MNXM337 -> MNXM737312 | cytosol_3 | - | HLX45_14655 | -
MNXR100784_c3 | MNXM337 -> MNXM799 | cytosol_3 | - | HLX45_11630 or HLX45_01410 | -
MNXR100784_c3_r | MNXM799 -> MNXM337 | cytosol_3 | - | HLX45_09030 | -
MNXR151670_c3 | MNXM1094289 + MNXM727657 -> MNXM1 + MNXM726339 + MNXM1094288 | cytosol_3 | - | HLX45_02800 | -
MNXR152626_c3 | MNXM728567 -> H2O + MNXM728724 | cytosol_3 | - | - | -
MNXR152626_c3_r | H2O + MNXM728724 -> MNXM728567 | cytosol_3 | - | HLX45_01535 | -
MNXR152635_c3 | MNXM728726 -> H2O + MNXM728706 | cytosol_3 | - | HLX45_12910 | -
MNXR152635_c3_r | H2O + MNXM728706 -> MNXM728726 | cytosol_3 | - | HLX45_03910 | -
MNXR152638_c3 | MNXM733050 -> H2O + MNXM728716 | cytosol_3 | - | HLX45_05170 | -
MNXR152638_c3_r | H2O + MNXM728716 -> MNXM733050 | cytosol_3 | - | HLX45_04385 or HLX45_04390 | -
MNXR151843_c3 | 3 H2O + MNXM397 -> 3 MNXM1 + 3 MNXM9 + MNXM730301 | cytosol_3 | - | HLX45_07000 | -
MNXR189060_c3_r | MNXM4269 -> MNXM1102965 | cytosol_3 | - | HLX45_14455 | -
MNXR152622_c3 | MNXM733306 -> H2O + MNXM728708 | cytosol_3 | - | HLX45_06040 and HLX45_12970 and HLX45_08895 and HLX45_14965 and HLX45_08890 | -
MNXR152622_c3_r | H2O + MNXM728708 -> MNXM733306 | cytosol_3 | - | HLX45_07725 | -
MNXR145844_c3 | MNXM725916 -> H2O + MNXM727024 | cytosol_3 | - | - | -
MNXR145837_c3 | MNXM741742 -> H2O + MNXM727019 | cytosol_3 | - | - | -
MNXR97809_c3 | H2O + MNXM394 -> 2 MNXM1 + MNXM11 + MNXM257 | cytosol_3 | - | HLX45_05280 | -
MNXR95377_c3 | H2O + MNXM817 -> MNXM26 + MNXM741175 | cytosol_3 | - | HLX45_03910 | -
MNXR100826_c3_r | H2O + MNXM1706 -> MNXM730929 | cytosol_3 | - | HLX45_14900 | -
MNXR100826_c3 | MNXM730929 -> H2O + MNXM1706 | cytosol_3 | - | HLX45_08480 and HLX45_11615 | -
MNXR148517_c3 | MNXM727528 -> H2O + MNXM1212 | cytosol_3 | - | - | -
MNXR145327_c3 | MNXM731940 + MNXM727677 -> MNXM13 + MNXM740696 + MNXM727386 | cytosol_3 | - | HLX45_02925 or HLX45_08620 | -
MNXR151619_c3 | MNXM1102164 -> H2O + MNXM726867 | cytosol_3 | - | HLX45_01695 | -
MNXR149053_c3 | MNXM728734 + MNXM731940 -> MNXM13 + MNXM740696 + MNXM728607 | cytosol_3 | - | HLX45_05825 | -
MNXR149081_c3 | MNXM731940 + MNXM728618 -> MNXM13 + MNXM740696 + MNXM728599 | cytosol_3 | - | (HLX45_00765 and HLX45_00780 and HLX45_00775 and HLX45_00760) or HLX45_11535 | -
MNXR148953_c3 | MNXM731940 + MNXM726235 -> MNXM13 + MNXM740696 + MNXM728615 | cytosol_3 | - | HLX45_14455 | -
MNXR134955_c3 | MNXM731940 + MNXM728536 -> MNXM13 + MNXM740696 + MNXM10116 | cytosol_3 | - | HLX45_08565 or HLX45_08555 | -
MNXR149091_c3 | MNXM728548 + MNXM731940 -> MNXM13 + MNXM740696 + MNXM728603 | cytosol_3 | - | HLX45_02810 | -
MNXR149073_c3 | MNXM731940 + MNXM728540 -> MNXM13 + MNXM740696 + MNXM728595 | cytosol_3 | - | HLX45_14360 | -
MNXR105373_c3_r | H2O + MNXM1104173 -> MNXM1104726 | cytosol_3 | - | HLX45_05525 | -
MNXR105373_c3 | MNXM1104726 -> H2O + MNXM1104173 | cytosol_3 | - | HLX45_09665 | -
MNXR191427_c3 | MNXM89661 -> H2O + MNXM1092518 | cytosol_3 | - | HLX45_06040 and HLX45_12970 and HLX45_08895 and HLX45_14965 and HLX45_08890 | -
MNXR154367_c3_r | H2O + MNXM1092518 -> MNXM1107753 | cytosol_3 | - | HLX45_03340 | -
MNXR100813_c3 | MNXM1422 -> H2O + MNXM1456 | cytosol_3 | - | HLX45_09095 and HLX45_09090 | -
MNXR103169_c3_r | MNXM1408 -> MNXM1 + MNXM1397 | cytosol_3 | - | HLX45_14455 | -
MNXR146119_c3_r | MNXM1397 -> H2O + MNXM729422 | cytosol_3 | - | HLX45_02925 or HLX45_08620 | -
MNXR146119_c3 | H2O + MNXM729422 -> MNXM1397 | cytosol_3 | - | HLX45_02810 | -
MNXR145626_c3_r | MNXM1137670 + MNXM1093344 -> H2O + MNXM1104130 | cytosol_3 | - | (HLX45_09640 and HLX45_01425) or HLX45_01700 | -
MNXR145626_c3 | H2O + MNXM1104130 -> MNXM1137670 + MNXM1093344 | cytosol_3 | - | - | -
MNXR152642_c3 | MNXM725897 -> H2O + MNXM728591 | cytosol_3 | - | (HLX45_09640 and HLX45_01425) or HLX45_01700 | -
MNXR152642_c3_r | H2O + MNXM728591 -> MNXM725897 | cytosol_3 | - | HLX45_08385 | -
MNXR189646_c3 | H2O + MNXM1103553 -> MNXM1 + MNXM39 + MNXM397 | cytosol_3 | - | HLX45_06040 and HLX45_12970 and HLX45_08895 and HLX45_14965 and HLX45_08890 | -
MNXR188537_c3 | H2O + MNXM1103553 -> MNXM1 + MNXM9 + MNXM1103285 | cytosol_3 | - | HLX45_11630 or HLX45_01410 | -
MNXR188543_c3 | H2O + MNXM1103553 -> 2 MNXM1 + MNXM11 + MNXM1101285 | cytosol_3 | - | HLX45_09885 | -
MNXR189537_c3 | H2O + MNXM1103553 -> MNXM1103590 | cytosol_3 | - | HLX45_04485 and HLX45_04480 | -
MNXR152885_c3_r | MNXM1104453 + MNXM736126 -> MNXM1 + MNXM11 + MNXM1103365 | cytosol_3 | - | (HLX45_06465 and HLX45_06470) or (HLX45_11755 and HLX45_06710 and HLX45_06690 and HLX45_09635 and HLX45_01430 and HLX45_08855) | -
MNXR188491_c3_r | MNXM1104453 + MNXM274 -> MNXM11 + MNXM1108016 | cytosol_3 | - | HLX45_09935 and HLX45_00870 and HLX45_12670 and HLX45_12385 and HLX45_00925 | -
MNXR95410_c3 | H2O + MNXM1108073 -> MNXM1 + MNXM9 + MNXM727604 | cytosol_3 | - | HLX45_12910 | -
MNXR188547_c3 | H2O + MNXM1101474 -> 2 MNXM1 + MNXM11 + MNXM1104823 | cytosol_3 | - | HLX45_08380 | -
MNXR105139_c3_r | H2O + MNXM414 -> MNXM547 | cytosol_3 | - | HLX45_03240 | -
MNXR105139_c3 | MNXM547 -> H2O + MNXM414 | cytosol_3 | - | HLX45_12290 | -
MNXR188692_c3 | H2O + MNXM1189 -> MNXM11 + MNXM1103285 | cytosol_3 | - | HLX45_10690 and HLX45_10190 | -
MNXR109345_c3 | H2O + MNXM3356 -> MNXM1105856 + MNXM1855 | cytosol_3 | - | HLX45_12910 | -
MNXR195408_c3 | H2O + MNXM1137717 -> MNXM9 + MNXM1105941 | cytosol_3 | - | HLX45_04485 and HLX45_04480 | -
MNXR137142_c3 | H2O + MNXM8670 -> MNXM29 + MNXM114 | cytosol_3 | - | HLX45_06830 | -
MNXR100410_c3 | H2O + MNXM367 -> MNXM1 + MNXM66 + MNXM90 | cytosol_3 | - | HLX45_09950 | -
MNXR110387_c3 | MNXM1805 -> MNXM13 + MNXM114184 | cytosol_3 | - | HLX45_02925 or HLX45_08620 | -
MNXR109702_c3 | H2O + MNXM1092627 -> MNXM729302 + MNXM217 | cytosol_3 | - | HLX45_12145 | -
MNXR145630_c3 | H2O + MNXM1107787 -> 2 MNXM1137670 | cytosol_3 | - | HLX45_10705 or HLX45_13900 or HLX45_13895 | -
MNXR154640_c3 | H2O + MNXM2617 -> MNXM729302 + MNXM1312 | cytosol_3 | - | HLX45_08260 | -
MNXR95853_c3 | MNXM916 -> H2O + MNXM1 + MNXM911 | cytosol_3 | - | HLX45_11630 or HLX45_01410 or (HLX45_04560 and HLX45_07870) or (HLX45_07865 and HLX45_06515 and HLX45_04565) | -
MNXR123348_c3 | H2O + MNXM729872 -> MNXM1105732 + MNXM1106761 | cytosol_3 | - | HLX45_07440 | -
MNXR99957_c3 | MNXM1734 -> H2O + MNXM1627 | cytosol_3 | - | HLX45_00370 or HLX45_00360 or HLX45_00365 or HLX45_00355 | -
MNXR108820_c3 | MNXM1873 -> H2O + MNXM1 + MNXM480 | cytosol_3 | - | HLX45_09190 | -
MNXR195409_c3 | H2O + MNXM1137716 -> MNXM9 + MNXM1105941 | cytosol_3 | - | HLX45_01400 and HLX45_13045 and HLX45_02140 | -
MNXR147399_c3 | H2O + MNXM728536 -> MNXM740696 + MNXM108 | cytosol_3 | - | HLX45_03740 or HLX45_05340 | -
MNXR150153_c3 | H2O + MNXM728540 -> MNXM1 + MNXM740696 + MNXM750 | cytosol_3 | - | HLX45_06820 | -
MNXR189729_c3 | H2O + MNXM2063 -> MNXM9 + MNXM1105941 | cytosol_3 | - | HLX45_06945 | -
MNXR152012_c3 | H2O + MNXM1104545 -> 2 MNXM1 + MNXM728294 + MNXM1104056 | cytosol_3 | - | HLX45_09190 | -
MNXR190480_c3 | H2O + MNXM3356 -> MNXM1105858 + MNXM1855 | cytosol_3 | - | HLX45_04770 | -
MNXR110012_c3 | H2O + MNXM1137 -> MNXM1 + MNXM13 + MNXM114184 | cytosol_3 | - | HLX45_03910 | -
MNXR106766_c3 | H2O + MNXM1106687 -> MNXM1 + MNXM1101474 + MNXM1104823 | cytosol_3 | - | HLX45_04685 | -
MNXR145115_c3 | H2O + MNXM734941 -> MNXM1 + MNXM66 + MNXM218 | cytosol_3 | - | HLX45_06810 or HLX45_06815 | -
MNXR104846_c3 | H2O + MNXM1334 -> MNXM9 + MNXM142 | cytosol_3 | - | HLX45_04385 or HLX45_04390 | -
MNXR104901_c3 | H2O + MNXM730135 -> MNXM1 + MNXM1104899 + MNXM962 | cytosol_3 | - | HLX45_15280 | -
MNXR146201_c3 | MNXM728213 -> H2O + MNXM555 | cytosol_3 | - | HLX45_05090 | -
MNXR102543_c3 | H2O + MNXM2074 -> MNXM9 + MNXM222 | cytosol_3 | - | HLX45_01780 and HLX45_09645 | -
MNXR190172_c3 | H2O + MNXM1106005 -> 2 MNXM1105935 | cytosol_3 | - | HLX45_12340 | -
MNXR144928_c3 | H2O + MNXM729340 -> MNXM1108176 + MNXM1108339 | cytosol_3 | - | HLX45_12285 and HLX45_11790 and HLX45_12980 and HLX45_09630 | -
MNXR146221_c3 | H2O + MNXM1108339 -> MNXM1108176 + MNXM1104180 | cytosol_3 | - | HLX45_00445 | -
MNXR146419_c3 | H2O + MNXM1104180 -> MNXM1137670 + MNXM729613 | cytosol_3 | - | HLX45_09095 and HLX45_09090 | -
MNXR188535_c3 | H2O + MNXM1102152 -> MNXM1 + MNXM9 + MNXM4133 | cytosol_3 | - | HLX45_08735 or HLX45_14975 | -
MNXR95816_c3 | H2O + MNXM3208 -> MNXM729302 + MNXM728199 | cytosol_3 | - | HLX45_06100 | -
MNXR151156_c3 | H2O + MNXM1107797 -> MNXM1105858 + MNXM1137670 | cytosol_3 | - | HLX45_11930 or HLX45_11930 | -
MNXR134600_c3 | H2O + MNXM1137 -> MNXM1 + MNXM13 + MNXM738834 | cytosol_3 | - | HLX45_04930 | -
MNXR105353_c3 | H2O + MNXM3867 -> MNXM9 + MNXM526 | cytosol_3 | - | HLX45_11630 or HLX45_01410 | -
MNXR107556_c3 | H2O + MNXM4046 -> MNXM732471 + MNXM796 | cytosol_3 | - | HLX45_08310 | -
MNXR95815_c3 | H2O + MNXM4428 -> MNXM729302 + MNXM26 | cytosol_3 | - | (HLX45_09640 and HLX45_01425) or (HLX45_09640 and HLX45_01425) | -
MNXR154639_c3 | H2O + MNXM2239 -> MNXM729302 + MNXM383 | cytosol_3 | - | HLX45_14740 | -
MNXR145714_c3 | H2O + MNXM41030 -> MNXM1108176 + MNXM1103965 | cytosol_3 | - | - | -
MNXR135812_e3 | fe3 + Enterobactin -> Fe-enterochlin | extracellular space | - | - | -
MNXR151678_c10 | MNXM730266 -> MNXM23 + MNXM172 | cytosol_10 | - | HLX51_01975 | -
MNXR104541_c10 | H2O + MNXM5 + MNXM172 -> 2 MNXM1 + MNXM738702 + MNXM25 | cytosol_10 | - | HLX51_00250 | -
MNXR138860_c10 | MNXM1 + MNXM730135 + 2 MNXM9 -> MNXM256 + 2 H2O | cytosol_10 | - | HLX51_03630 | -
MNXR102428_c10 | MNXM1 + MNXM256 + MNXM23 -> MNXM13 + MNXM1705 | cytosol_10 | - | HLX51_07265 | -
MNXR106779_c10 | MNXM10 + MNXM13 + MNXM159 -> MNXM8 + MNXM725944 | cytosol_10 | - | HLX51_12340 | -
MNXR106779_c10_r | MNXM8 + MNXM725944 -> MNXM10 + MNXM13 + MNXM159 | cytosol_10 | - | (HLX51_01105 and HLX51_11945 and HLX51_03200 and HLX51_13790 and HLX51_14870 and HLX51_14530 and HLX51_03985) or (HLX51_01105 and HLX51_03200 and HLX51_11945 and HLX51_13790 and HLX51_14870 and HLX51_14530 and HLX51_03985) | -
MNXR99281_c10 | 18 MNXM1 + 7 MNXM1104266 + 6 MNXM10 + 6 MNXM1105762 -> 6 H2O + 6 MNXM727276 + MNXM1104283 + 6 MNXM1105936 + 6 MNXM8 | cytosol_10 | - | HLX51_05560 | -
MNXR99295_c10 | 3 MNXM1 + MNXM1104266 + MNXM10 + MNXM1105762 + MNXM1104283 -> H2O + MNXM727276 + MNXM1105936 + MNXM8 + MNXM1106160 | cytosol_10 | - | HLX51_04640 | -
BIOMASS_Reaction_10 | 0.000223 MNXM256 + 48.6015 H2O + 54.1248 MNXM3 + 0.343161 MNXM1106164 + 0.253687 MNXM142 + 0.215792 MNXM737787 + 0.295792 MNXM739527 + 0.26316 MNXM741173 + 0.137896 MNXM76 + 0.000447 MNXM5 + 0.000576 MNXM727276 + 0.027017 MNXM344 + 0.000223 MNXM1105936 + 0.001831 MNXM8 + 0.0001 MNXM90960 + 0.004338 MNXM58 + 0.1 MNXM739668 + 0.005205 MNXM735978 + 0.195193 MNXM95 + 0.008675 MNXM653 + 0.0001 MNXM223 + 0.215096 MNXM1103553 + 0.000223 MNXM270 + 0.000709 MNXM731166 + 0.027017 MNXM360 + 0.241055 MNXM1108206 + 0.612638 MNXM29 + 0.133508 MNXM1103718 + 0.09158 MNXM738068 + 0.000223 MNXM1102376 + 0.000223 MNXM1102150 + 0.000223 MNXM1102072 + 0.185265 MNXM741664 + 0.221055 MNXM114 + 0.513689 MNXM1105732 + 0.005205 MNXM128 + 0.000223 MNXM1103936 + 0.144104 MNXM1101474 + 0.026166 MNXM394 + 0.26316 MNXM37 + 0.153686 MNXM738804 + 0.290529 MNXM728337 + 0.000341 MNXM729215 + 0.026166 MNXM286 + 0.423162 MNXM199 + 0.450531 MNXM1106761 + 0.056843 MNXM741553 + 0.094738 MNXM1107769 + 0.000223 MNXM161 + 0.007808 MNXM726712 + 0.000691 MNXM2255 + 0.241055 MNXM1107821 + 0.006715 MNXM726711 -> 53.95 MNXM1 + 53.9457 MNXM9 + 53.95 MNXM40333 + 0.773903 MNXM11 + BIOMASS | cytosol_10 | - | HLX51_14220 | -
sink_BIOMASS[c10] | BIOMASS -> | cytosol_10 | - | HLX51_15285 and HLX51_05560 | -
MNXR137652_c10_r | 7 MNXM1 + 8 MNXM1104266 + 7 MNXM10 + MNXM11 + 7 MNXM191 + MNXM728294 -> 7 H2O + MNXM3 + MNXM108 + 8 MNXM727276 + 7 MNXM8 + 7 MNXM232 | cytosol_10 | - | (HLX51_03200 and HLX51_11945 and HLX51_13790 and HLX51_14870 and HLX51_14530 and HLX51_03985) or (HLX51_01105 and HLX51_03200 and HLX51_11945 and HLX51_13790 and HLX51_14870 and HLX51_14530 and HLX51_03985) | -
MNXR179332_c10 | 7 MNXM9 + 7 MNXM40333 + MNXM108 + 14 MNXM5 + 8 MNXM727276 -> 6 MNXM1 + H2O + 7 MNXM3 + 8 MNXM1104266 + 14 MNXM738702 | cytosol_10 | - | HLX51_04610 and HLX51_08195 and HLX51_10015 | -
MNXR190494_c10 | 2 MNXM1104266 -> MNXM727276 + MNXM1103802 | cytosol_10 | - | HLX51_12640 | -
MNXR191961_c10 | MNXM1 + MNXM738702 + MNXM1103802 -> MNXM5 + MNXM1105912 | cytosol_10 | - | HLX51_12175 | -
MNXR192124_c10 | MNXM1105912 -> H2O + MNXM1104270 | cytosol_10 | - | HLX51_12280 | -
MNXR192395_c10 | MNXM1105762 + MNXM1104270 -> MNXM1 + MNXM1105937 + MNXM1104300 | cytosol_10 | - | HLX51_12115 | -
MNXR152737_c10 | MNXM1104266 + MNXM1104300 -> MNXM727276 + MNXM1104699 | cytosol_10 | - | HLX51_14895 or HLX51_08670 or (HLX51_14810 and HLX51_09515) or HLX51_09515 or HLX51_03425 | -
MNXR188200_c10_r | MNXM1 + MNXM10 + MNXM1104699 -> MNXM8 + MNXM1104721 | cytosol_10 | - | HLX51_10580 | -
MNXR188200_c10 | MNXM8 + MNXM1104721 -> MNXM1 + MNXM10 + MNXM1104699 | cytosol_10 | - | HLX51_09745 | -
MNXR101863_c10 | MNXM1 + MNXM10 + MNXM509 -> MNXM8 + MNXM223 | cytosol_10 | - | HLX51_12420 | -
MNXR99637_c10 | MNXM737340 + MNXM223 -> MNXM509 + MNXM25 | cytosol_10 | - | HLX51_06000 | -
MNXR188878_c10 | MNXM3 + MNXM727276 + MNXM25 -> MNXM9 + MNXM40333 + MNXM1104774 | cytosol_10 | - | HLX51_03960 and HLX51_04000 and HLX51_07620 and HLX51_11925 and HLX51_06415 | -
MNXR152934_c10 | MNXM1104774 + MNXM1277 -> MNXM727276 + MNXM735017 | cytosol_10 | - | HLX51_03255 and HLX51_02950 | -
MNXR190509_c10 | MNXM727276 + MNXM8 + MNXM75 -> MNXM1 + MNXM1104266 + MNXM10 | cytosol_10 | - | HLX51_10140 or (HLX51_03365 and HLX51_08240) | -
MNXR101876_c10 | MNXM1 + MNXM10 + MNXM2178 -> MNXM8 + MNXM558 | cytosol_10 | - | HLX51_03830 and HLX51_03835 | -
MNXR99639_c10 | MNXM737340 + MNXM558 -> MNXM2178 + MNXM25 | cytosol_10 | - | HLX51_13475 | -
MNXR100341_c10 | MNXM2178 + MNXM222 -> MNXM558 + MNXM69 | cytosol_10 | - | HLX51_12280 | -
MNXR190670_c10 | MNXM558 + MNXM1102072 -> MNXM1 + MNXM223 + MNXM1102167 | cytosol_10 | - | HLX51_08910 and HLX51_10945 | -
MNXR190611_c10 | H2O + MNXM1102167 -> MNXM123 + MNXM1105760 | cytosol_10 | - | HLX51_03795 | -
MNXR133777_c10 | MNXM9 + MNXM1105760 -> MNXM1103205 + MNXM168 | cytosol_10 | - | HLX51_00250 | -
MNXR132656_c10_r | MNXM732487 + MNXM1103205 -> MNXM9 + MNXM1103335 | cytosol_10 | - | (HLX51_03385 and HLX51_01135 and HLX51_08370 and HLX51_03995 and HLX51_08995 and HLX51_10030 and HLX51_05920 and HLX51_02470 and HLX51_11335 and HLX51_05910) or HLX51_01095 | -
MNXR132656_c10 | MNXM9 + MNXM1103335 -> MNXM732487 + MNXM1103205 | cytosol_10 | - | HLX51_08910 and HLX51_10945 | -